output_orthofinder_from_ec042 (PaulineGHG/aucomana): L-citrulline biosynthesis
Organism: an organism or community that the file does not name
5 reactions and 16 genes.

1. glutaminase 1
   L-glutamine + H2O → L-glutamate + ammonium  (cytosol)
   Genes: (ECIAI1_0488) or (ECIAI1_2095) or (ECIAI1_2888) or (ECIAI1_0651) or (ECIAI1_1536) or (ECIAI1_3361) or (ECIAI1_2093) or (ECIAI1_2559) or (ECIAI1_0034) or (ECIAI1_0033) or (ECIAI1_3360)

2. glutamate 5-kinase
   L-glutamate + ATP → γ-L-glutamyl 5-phosphate + ADP  (cytosol)
   Genes: ECIAI1_0281

3. gamma-glutamyl phosphate reductase
   γ-L-glutamyl 5-phosphate + NADPH + H+ → NADP+ + L-glutamate-5-semialdehyde + phosphate  (cytosol)
   Genes: ECIAI1_0282

4. putative aspartate/ornithine carbamoyltransferase
   L-ornithine + carbamoyl phosphate ⇌ H+ + L-citrulline + phosphate  (cytosol)
   Genes: (ECIAI1_4485) or (ECIAI1_2990)

5. bifunctional protein PutA [includes: proline dehydrogenase; delta-1-pyrroline-5-carboxylate dehydrogenase]
   an electron-transfer quinone + L-proline → an electron-transfer quinol + H+ + (S)-1-pyrroline-5-carboxylate  (cytosol)
   Genes: ECIAI1_1059